Path2Models BMID000000142182: Alanine, aspartate and glutamate metabolism
Organism: Mesorhizobium australicum (strain LMG 24608 / HAMBI 3006 / WSM2073)
30 reactions and 39 genes.
The model assigns no subsystems; reactions are grouped by the KEGG pathway of their KEGG reaction, so a group may be only a fragment of its pathway. Arrows are two-way because the pipeline did not curate directions.

1. 5-phosphoribosylamine:diphosphate phospho-alpha-D-ribosyltransferase (glutamate-amidating) (MNXR55597_i), EC 2.4.2.14
   H2O + L-glutamine zwitterion + 5-phosphoribosyl diphosphate <-> diphosphate(3-) + 5-phosphonato-D-ribosylaminium(1-) + L-glutamate  (intracellular)
   Genes: purF

2. hydrogen-carbonate:L-glutamine amido-ligase (ADP-forming, carbamate-phosphorylating) (MNXR33037_i), EC 6.3.5.5
   H2O + 2 ATP + L-glutamine zwitterion + bicarbonate <-> 2 H(+) + carbamoyl phosphate(2-) + 2 ADP + L-glutamate + phosphate  (intracellular)
   Genes: carB or carA

3. carbamoyl-phosphate:L-aspartate carbamoyltransferase (MNXR856_i), EC 2.1.3.2
   H(+) + N-carbamoyl-L-aspartate(2-) + phosphate <-> carbamoyl phosphate(2-) + L-aspartate(1-)  (intracellular)
   Genes: MESAU_RS19440

4. IMP:L-aspartate ligase (GDP-forming) (MNXR54990_i), EC 6.3.4.4
   H(+) + IMP(2-) + L-aspartate(1-) + GTP <-> 2 H(+) + GDP(2-) + N(6)-(1,2-dicarboxylatoethyl)-AMP(4-) + phosphate  (intracellular)
   Genes: MESAU_RS06635

5. N6-(1,2-dicarboxyethyl)AMP AMP-lyase (fumarate-forming) (MNXR514_i), EC 4.3.2.2
   AMP + fumarate(2-) <-> N(6)-(1,2-dicarboxylatoethyl)-AMP(4-)  (intracellular)
   Genes: purB

6. L-aspartate:L-glutamine amido-ligase (AMP-forming) (MNXR33036_i), EC 6.3.5.4
   H2O + ATP + L-glutamine zwitterion + L-aspartate(1-) <-> H(+) + diphosphate(3-) + AMP + L-asparagine zwitterion + L-glutamate  (intracellular)
   Genes: MESAU_RS01225 or asnB or asnB or asnB or gltB or MESAU_RS09530 or MESAU_RS16335

7. L-aspartate:ammonia ligase (AMP-forming) (MNXR844_i), EC 6.3.1.1, 6.3.5.4
   H(+) + diphosphate(3-) + AMP + L-asparagine zwitterion <-> NH4(+) + ATP + L-aspartate(1-)  (intracellular)
   Genes: MESAU_RS01225 or asnB or asnB or asnB

8. aspartate racemase (MNXR6487_i), EC 5.1.1.13
   D-aspartate(1-) <-> L-aspartate(1-)  (intracellular)
   Genes: MESAU_RS06020

9. L-Aspartic acid:oxygen oxidoreductase (deaminating) (MNXR863_i), EC 1.4.3.15, 1.4.3.16, 1.4.3.2
   H2O + dioxygen + L-aspartate(1-) <-> NH4(+) + hydrogen peroxide + oxaloacetate  (intracellular)
   Genes: MESAU_RS27445

10. L-Alanine:NAD+ oxidoreductase (deaminating) (MNXR621_i), EC 1.4.1.1
   H2O + L-alanine zwitterion + NAD(+) <-> H(+) + NADH(2-) + NH4(+) + pyruvate  (intracellular)
   Genes: ald or MESAU_RS04655 or MESAU_RS17460

11. Succinate-semialdehyde:NAD+ oxidoreductase (MNXR4909_i), EC 1.2.1.16, 1.2.1.24
   2 H(+) + NADH(2-) + succinate(2-) <-> 4-oxobutanoate + H2O + NAD(+)  (intracellular)
   Genes: MESAU_RS18005 or MESAU_RS26865 or MESAU_RS27870 or MESAU_RS27950

12. L-glutamate:NAD+ oxidoreductase (transaminating) (MNXR31608_i), EC 1.4.1.14
   H(+) + NADH(2-) + 2-oxoglutarate + L-glutamine zwitterion <-> NAD(+) + 2 L-glutamate  (intracellular)
   Genes: gltB or MESAU_RS09530 or MESAU_RS16335 or MESAU_RS05885 or MESAU_RS11255 or MESAU_RS01225 or asnB or asnB or asnB

13. L-Aspartate:2-oxoglutarate aminotransferase (MNXR32641_i), EC 2.6.1.1
   oxaloacetate + L-glutamate <-> 2-oxoglutarate + L-aspartate(1-)  (intracellular)
   Genes: MESAU_RS11255

14. L-Glutamate:NADP+ oxidoreductase (transaminating) (MNXR31609_i), EC 1.4.1.13
   H(+) + 2-oxoglutarate + L-glutamine zwitterion + NADPH <-> NADP(+) + 2 L-glutamate  (intracellular)
   Genes: gltB or MESAU_RS09530 or MESAU_RS16335 or MESAU_RS05885 or MESAU_RS11255 or MESAU_RS01225 or asnB or asnB or asnB

15. L-glutamate:NAD+ oxidoreductase (deaminating) (MNXR32818_i), EC 1.4.1.2, 1.4.1.3, 1.4.1.4
   H2O + NAD(+) + L-glutamate <-> H(+) + NADH(2-) + NH4(+) + 2-oxoglutarate  (intracellular)
   Genes: MESAU_RS05885 or gltB or MESAU_RS09530 or MESAU_RS11255 or MESAU_RS16335

16. 4-aminobutanoate:2-oxoglutarate aminotransferase (MNXR30569_i), EC 2.6.1.19
   4-oxobutanoate + L-glutamate <-> 4-aminobutanoate + 2-oxoglutarate  (intracellular)
   Genes: MESAU_RS00230 or pbfA

17. 4-aminobutyrate transaminase (pyruvate dependent) (MNXR22781_i), EC 2.6.1.-, 2.6.1.96
   4-oxobutanoate + L-alanine zwitterion <-> 4-aminobutanoate + pyruvate  (intracellular)
   Genes: MESAU_RS00230 or pbfA

18. L-Alanine:glyoxylate aminotransferase (MNXR574_i), EC 2.6.1.44
   pyruvate + glycine <-> L-alanine zwitterion + glyoxylate  (intracellular)
   Genes: MESAU_RS04655 or MESAU_RS17460 or ald

19. L-Alanine:2-oxoglutarate aminotransferase (MNXR32635_i), EC 2.6.1.2
   pyruvate + L-glutamate <-> 2-oxoglutarate + L-alanine zwitterion  (intracellular)
   Genes: MESAU_RS04655 or MESAU_RS17460 or ald or MESAU_RS11255

20. L-Glutamate:NADP+ oxidoreductase (deaminating) (MNXR33333_i), EC 1.4.1.13, 1.4.1.2, 1.4.1.3, 1.4.1.4
   H2O + NADP(+) + L-glutamate <-> H(+) + NH4(+) + 2-oxoglutarate + NADPH  (intracellular)
   Genes: MESAU_RS05885 or gltB or MESAU_RS09530 or MESAU_RS11255 or MESAU_RS16335

21. L-Glutamate:ammonia ligase (ADP-forming) (MNXR32767_i), EC 6.3.1.2
   H(+) + L-glutamine zwitterion + ADP + phosphate <-> NH4(+) + ATP + L-glutamate  (intracellular)
   Genes: MESAU_RS01620 or MESAU_RS05635 or MESAU_RS09355 or MESAU_RS12000 or MESAU_RS12885 or glnA or MESAU_RS20535 or glnT or MESAU_RS25825 or MESAU_RS21005

22. L-Glutamine amidohydrolase (MNXR32746_i), EC 1.4.1.13, 1.4.7.1, 3.5.1.2, 3.5.1.38, 4.3.3.6, 6.3.5.4, 6.3.5.5
   H2O + L-glutamine zwitterion <-> NH4(+) + L-glutamate  (intracellular)
   Genes: MESAU_RS21005 or MESAU_RS01620 or MESAU_RS05635 or MESAU_RS09355 or MESAU_RS12000 or MESAU_RS12885 or glnA or MESAU_RS20535 or glnT or MESAU_RS25825

23. (S)-1-pyrroline-5-carboxylate:NAD+ oxidoreductase (MNXR32068_i), EC 1.5.1.-, 1.5.1.12
   2 H2O + (S)-1-pyrroline-5-carboxylate + NAD(+) <-> H(+) + NADH(2-) + L-glutamate  (intracellular)
   Genes: putA

24. (S)-1-pyrroline-5-carboxylate:NADP+ oxidoreductase (MNXR32829_i), EC 1.5.1.12
   2 H2O + (S)-1-pyrroline-5-carboxylate + NADP(+) <-> H(+) + NADPH + L-glutamate  (intracellular)
   Genes: putA

25. L-glutamine:D-fructose-6-phosphate isomerase (deaminating) (MNXR37162_i), EC 2.6.1.16
   L-glutamine zwitterion + beta-D-fructofuranose 6-phosphate(2-) <-> 2-ammonio-2-deoxy-D-glucopyranose 6-phosphate(1-) + L-glutamate  (intracellular)
   Genes: MESAU_RS03430 or glmS or glmS

26. L-Asparagine amidohydrolase (MNXR842_i), EC 3.5.1.1, 3.5.1.38, 3.5.5.4
   NH4(+) + L-aspartate(1-) <-> L-asparagine zwitterion + H2O  (intracellular)
   Genes: MESAU_RS01225 or asnB or asnB or asnB

27. L-alanine:oxaloacetate aminotransferase (MNXR14595_i), EC 2.6.1.12
   pyruvate + L-aspartate(1-) <-> L-alanine zwitterion + oxaloacetate  (intracellular)
   Genes: MESAU_RS04655 or MESAU_RS17460 or ald

28. Succinate-semialdehyde:NADP+ oxidoreductase (MNXR4910_i), EC 1.2.1.16, 1.2.1.79
   2 H(+) + succinate(2-) + NADPH <-> 4-oxobutanoate + H2O + NADP(+)  (intracellular)
   Genes: MESAU_RS18005 or MESAU_RS26865 or MESAU_RS27870 or MESAU_RS27950

29. L-Citrulline:L-aspartate ligase (AMP-forming) (MNXR783_i), EC 6.3.4.5
   H(+) + diphosphate(3-) + AMP + (N(omega)-L-arginino)succinate(1-) <-> L-citrulline zwitterion + ATP + L-aspartate(1-)  (intracellular)
   Genes: MESAU_RS04920

30. 2-(Nomega-L-arginino)succinate arginine-lyase (fumarate-forming) (MNXR782_i), EC 4.3.2.1
   L-argininium(1+) + fumarate(2-) <-> (N(omega)-L-arginino)succinate(1-)  (intracellular)
   Genes: argH or argH